# Glycine, serine and threonine metabolism - Pseudomonas aeruginosa NCGM2.S1
KEGG pathway pnc00260
Organism: Pseudomonas aeruginosa NCGM2.S1 (Prokaryotes > Bacteria > other Gammaproteobacteria > Pseudomonas)
Derived from the reference map by orthology, which does not show that the pathway is active here.
Class: Metabolism > Amino acid metabolism

Serine is derived from 3-phospho-D-glycerate, an intermediate of glycolysis, and glycine is derived from serine. Threonine is an essential amino acid, which animals cannot synthesize. In bacteria and plants, threonine is derived from aspartate.

Betaine degradation, bacteria, betaine => pyruvate (module M00975, complete in this genome):
(1) Betaine => N,N-Dimethylglycine. Betaine + NADH + H+ + Oxygen <=> N,N-Dimethylglycine + NAD+ + Formaldehyde + H2O (R13016, EC 1.14.13.251). Catalysed by glycine betaine monooxygenase A: NCGM2_6183; glycine betaine monooxygenase B: NCGM2_6184.
(2) N,N-Dimethylglycine => Sarcosine. N,N-Dimethylglycine + 2 Oxidized ferredoxin + H2O <=> Sarcosine + Formaldehyde + 2 Reduced ferredoxin + 2 H+ (R13028, EC 1.5.7.3). Catalysed by N,N-dimethylglycine/sarcosine dehydrogenase: NCGM2_6171; N,N-dimethylglycine/sarcosine dehydrogenase ferredoxin subunit: NCGM2_6172; N,N-dimethylglycine/sarcosine catabolism electron transfer flavoprotein subunit alpha: etfA-1 (NCGM2_6173); N,N-dimethylglycine/sarcosine catabolism electron transfer flavoprotein subunit beta: etfB-1 (NCGM2_6174).
(3) Sarcosine => Glycine. Sarcosine + H2O + Oxygen <=> Glycine + Formaldehyde + Hydrogen peroxide (R00610, EC 1.5.3.1). Catalysed by sarcosine oxidase, subunit alpha: soxA (NCGM2_6191); sarcosine oxidase, subunit beta: soxB (NCGM2_6189); sarcosine oxidase, subunit delta: soxD (NCGM2_6190); sarcosine oxidase, subunit gamma: soxG (NCGM2_6192). Alternatively: Sarcosine + Tetrahydrofolate + Oxygen <=> Glycine + 5,10-Methylenetetrahydrofolate + Hydrogen peroxide (R12967, EC 1.5.3.24). Catalysed by sarcosine oxidase, subunit alpha: soxA; sarcosine oxidase, subunit beta: soxB; sarcosine oxidase, subunit delta: soxD; sarcosine oxidase, subunit gamma: soxG. Alternatively: Sarcosine + 2 Oxidized ferredoxin + H2O <=> Glycine + Formaldehyde + 2 Reduced ferredoxin + 2 H+ (R13029, EC 1.5.7.3). Catalysed by N,N-dimethylglycine/sarcosine dehydrogenase: NCGM2_6171; N,N-dimethylglycine/sarcosine dehydrogenase ferredoxin subunit: NCGM2_6172; N,N-dimethylglycine/sarcosine catabolism electron transfer flavoprotein subunit alpha: etfA-1; N,N-dimethylglycine/sarcosine catabolism electron transfer flavoprotein subunit beta: etfB-1.
(4) Glycine <=> L-Serine. 5,10-Methylenetetrahydrofolate + Glycine + H2O <=> Tetrahydrofolate + L-Serine (R00945, EC 2.1.2.1). Catalysed by glycine hydroxymethyltransferase: glyA (NCGM2_0990), glyA2 (NCGM2_3450), glyA2 (NCGM2_6188).
(5) L-Serine => Pyruvate. L-Serine <=> Pyruvate + Ammonia (R00220, EC 4.3.1.17, 4.3.1.19). Catalysed by L-serine dehydratase: sdaA (NCGM2_3449), sdaB (NCGM2_6153); threonine dehydratase: NCGM2_1625, ilvA2 (NCGM2_2213), ilvA1 (NCGM2_5873).

Threonine biosynthesis, aspartate => homoserine => threonine (module M00018, complete in this genome):
(1) L-Aspartate => 4-Phospho-L-aspartate. ATP + L-Aspartate <=> ADP + 4-Phospho-L-aspartate (R00480, EC 2.7.2.4). Catalysed by aspartate kinase: lysC (NCGM2_1682).
(2) 4-Phospho-L-aspartate => L-Aspartate 4-semialdehyde. L-Aspartate 4-semialdehyde + Orthophosphate + NADP+ <=> 4-Phospho-L-aspartate + NADPH + H+ (R02291, EC 1.2.1.11). Catalysed by aspartate-semialdehyde dehydrogenase: asd (NCGM2_4240).
(3) L-Aspartate 4-semialdehyde <=> L-Homoserine. L-Homoserine + NAD+ <=> L-Aspartate 4-semialdehyde + NADH + H+ (R01773, EC 1.1.1.3). Catalysed by homoserine dehydrogenase: hom (NCGM2_4868). Alternatively: L-Homoserine + NADP+ <=> L-Aspartate 4-semialdehyde + NADPH + H+ (R01775, EC 1.1.1.3). Catalysed by homoserine dehydrogenase: hom.
(4) L-Homoserine => O-Phospho-L-homoserine. ATP + L-Homoserine <=> ADP + O-Phospho-L-homoserine (R01771, EC 2.7.1.39). Catalysed by phosphoserine / homoserine phosphotransferase: thrH (NCGM2_2657); homoserine kinase type II: thrB (NCGM2_6274).
(5) O-Phospho-L-homoserine => L-Threonine. O-Phospho-L-homoserine + H2O <=> L-Threonine + Orthophosphate (R01466, EC 4.2.3.1). Catalysed by threonine synthase: thrC (NCGM2_4867).

Serine biosynthesis, glycerate-3P => serine (module M00020, complete in this genome):
(1) 3-Phospho-D-glycerate <=> 3-Phosphonooxypyruvate. 3-Phospho-D-glycerate + NAD+ <=> 3-Phosphonooxypyruvate + NADH + H+ (R01513, EC 1.1.1.95). Catalysed by D-3-phosphoglycerate dehydrogenase / 2-oxoglutarate reductase: serA (NCGM2_0292).
(2) 3-Phosphonooxypyruvate <=> O-Phospho-L-serine. O-Phospho-L-serine + 2-Oxoglutarate <=> 3-Phosphonooxypyruvate + L-Glutamate (R04173, EC 2.6.1.52). Catalysed by phosphoserine aminotransferase: serC (NCGM2_4278).
(3) O-Phospho-L-serine => L-Serine. O-Phospho-L-serine + H2O <=> L-Serine + Orthophosphate (R00582, EC 3.1.3.3). Catalysed by phosphoserine phosphatase: serB (NCGM2_0559); phosphoserine / homoserine phosphotransferase: thrH.

Betaine biosynthesis, choline => betaine (module M00555, complete in this genome):
(1) Choline => Betaine aldehyde. Choline + Acceptor <=> Betaine aldehyde + Reduced acceptor (R01025, EC 1.1.99.1). Catalysed by choline dehydrogenase: betA (NCGM2_6144).
(2) Betaine aldehyde => Betaine. Betaine aldehyde + NAD+ + H2O <=> Betaine + NADH + 2 H+ (R02565, EC 1.2.1.8). Catalysed by betaine-aldehyde dehydrogenase: NCGM2_3708, betB (NCGM2_6145). Alternatively: Betaine aldehyde + NADP+ + H2O <=> Betaine + NADPH + 2 H+ (R02566, EC 1.2.1.8). Catalysed by betaine-aldehyde dehydrogenase: NCGM2_3708, betB.

Glycine cleavage system (module M00621, complete in this genome):
(1) Glycine + Lipoylprotein <=> [Protein]-S8-aminomethyldihydrolipoyllysine + CO2 (R03425, EC 1.4.4.2). Catalysed by glycine cleavage system P protein (glycine dehydrogenase): gcvP2 (NCGM2_3451), gcvP1 (NCGM2_5973).
(2) [Protein]-S8-aminomethyldihydrolipoyllysine + Tetrahydrofolate <=> Dihydrolipoylprotein + 5,10-Methylenetetrahydrofolate + Ammonia (R04125, EC 2.1.2.10). Catalysed by glycine cleavage system T protein (aminomethyltransferase): gcvT2 (NCGM2_3448), gcvT (NCGM2_5975).
(3) Dihydrolipoylprotein => Lipoylprotein. Dihydrolipoylprotein + NAD+ <=> Lipoylprotein + NADH + H+ (R03815, EC 1.8.1.4). Catalysed by dihydrolipoyl dehydrogenase: lpd3 (NCGM2_0700), lpdG (NCGM2_2478), lpdV (NCGM2_3259).
(4) From the substrate of step 2: Glycine + Tetrahydrofolate => Ammonia + 5,10-Methylenetetrahydrofolate. Glycine + Tetrahydrofolate + NAD+ <=> 5,10-Methylenetetrahydrofolate + Ammonia + CO2 + NADH + H+ (R01221, EC 1.4.1.27). Catalysed by glycine cleavage system P protein (glycine dehydrogenase): gcvP2, gcvP1; dihydrolipoyl dehydrogenase: lpd3, lpdG, lpdV; glycine cleavage system T protein (aminomethyltransferase): gcvT2, gcvT; glycine cleavage system H protein: NCGM2_0736, gcvH2 (NCGM2_3452), NCGM2_4343, gcvH1 (NCGM2_5974).

Cysteine biosynthesis, homocysteine + serine => cysteine (module M00338, complete in this genome):
(1) L-Serine + L-Homocysteine => L-Cystathionine. L-Serine + L-Homocysteine <=> L-Cystathionine + H2O (R01290, EC 4.2.1.22). Catalysed by cystathionine beta-synthase: NCGM2_5799.
(2) L-Cystathionine <=> L-Cysteine. L-Cystathionine + H2O <=> L-Cysteine + Ammonia + 2-Oxobutanoate (R01001, EC 4.4.1.1). Catalysed by cystathionine gamma-lyase: NCGM2_5798.

Further reactions:
  L-Aspartate 4-semialdehyde => L-2,4-Diaminobutanoate. L-Glutamate + L-Aspartate 4-semialdehyde <=> 2-Oxoglutarate + L-2,4-Diaminobutanoate (R06977, EC 2.6.1.76). Catalysed by diaminobutyrate-2-oxoglutarate transaminase: NCGM2_3212, pvdH (NCGM2_3418).
  L-Threonine <=> Glycine. L-Threonine <=> Glycine + Acetaldehyde (R00751, EC 4.1.2.48). Catalysed by threonine aldolase: NCGM2_1680, ltaA (NCGM2_6186).
  Aminoacetone => Methylglyoxal. Aminoacetone + H2O + Oxygen <=> Methylglyoxal + Ammonia + Hydrogen peroxide (R02529, EC 1.4.3.4). Catalysed by monoamine oxidase: NCGM2_5776.
  Glycine <=> L-Allothreonine. L-Allothreonine <=> Glycine + Acetaldehyde (R06171, EC 4.1.2.48). Catalysed by threonine aldolase: NCGM2_1680, ltaA.
  L-Threonine => 2-Oxobutanoate. L-Threonine <=> 2-Oxobutanoate + Ammonia (R00996, EC 4.3.1.19). Catalysed by threonine dehydratase: NCGM2_1625, ilvA2, ilvA1.
  D-Serine <=> Pyruvate. D-Serine <=> Pyruvate + Ammonia (R00221, EC 4.3.1.18). Catalysed by D-serine dehydratase: dsdA (NCGM2_4488).
  L-Serine => L-Cysteine. L-Serine + Hydrogen sulfide <=> L-Cysteine + H2O (R00891, EC 4.2.1.22). Catalysed by cystathionine beta-synthase: NCGM2_5799.
  L-Serine => Phosphatidylserine. CDP-diacylglycerol + L-Serine <=> CMP + Phosphatidylserine (R01800, EC 2.7.8.8). Catalysed by CDP-diacylglycerol---serine O-phosphatidyltransferase: pssA (NCGM2_0886).
  L-Serine => L-Tryptophan. L-Serine + Indoleglycerol phosphate <=> L-Tryptophan + D-Glyceraldehyde 3-phosphate + H2O (R02722, EC 4.2.1.20). Catalysed by tryptophan synthase alpha chain: trpA (NCGM2_0035); tryptophan synthase beta chain: trpB (NCGM2_0036).
  D-Glycerate <=> Hydroxypyruvate. D-Glycerate + NAD+ <=> Hydroxypyruvate + NADH + H+ (R01388, EC 1.1.1.29, 1.1.1.81). Catalysed by glycerate dehydrogenase: hprA (NCGM2_0963); glyoxylate/hydroxypyruvate/2-ketogluconate reductase: NCGM2_5086.
  D-Glycerate <=> Hydroxypyruvate. D-Glycerate + NADP+ <=> Hydroxypyruvate + NADPH + H+ (R01392, EC 1.1.1.79, 1.1.1.81). Catalysed by glyoxylate/hydroxypyruvate/2-ketogluconate reductase: NCGM2_5086.
  D-Glycerate => 2-Phospho-D-glycerate. D-Glycerate + ATP <=> 2-Phospho-D-glycerate + ADP (R08572, EC 2.7.1.165). Catalysed by glycerate 2-kinase: NCGM2_1913; glycerate 2-kinase: ttuD (NCGM2_2384).
  2-Phospho-D-glycerate <=> 3-Phospho-D-glycerate (R01518, EC 5.4.2.12). Catalysed by 2,3-bisphosphoglycerate-independent phosphoglycerate mutase: pgm (NCGM2_0378).

Compounds on the reference map, across all species:
CO2; Ammonia; Pyruvate; Glycine; Glyoxylate; L-Aspartate; L-Serine; L-Tryptophan; L-Cysteine; Tetrahydrofolate; 2-Oxobutanoate; Choline; 5,10-Methylenetetrahydrofolate; Hydroxypyruvate; L-Threonine; 3-Phospho-D-glycerate; Sarcosine; D-Glycerate; L-Homoserine; Creatine; 5-Aminolevulinate; L-Aspartate 4-semialdehyde; Methylglyoxal; Betaine aldehyde; Guanidinoacetate; 2-Phospho-D-glycerate; Betaine; D-Serine; 1,3-Diaminopropane; O-Phospho-L-serine; N,N-Dimethylglycine; O-Phospho-L-homoserine; [Protein]-S8-aminomethyldihydrolipoyllysine; Aminoacetone; Lipoylprotein; L-Cystathionine; Phosphatidylserine; Dihydrolipoylprotein; 4-Phospho-L-aspartate; (R)-1-Aminopropan-2-ol; 3-Phosphonooxypyruvate; L-2,4-Diaminobutanoate; L-2-Amino-3-oxobutanoic acid; L-Allothreonine; Ectoine; N(gamma)-Acetyldiaminobutyrate; 5-Hydroxyectoine; N(alpha)-Acetyl-L-2,4-diaminobutyrate

Modules complete in this genome:
  Serine biosynthesis, glycerate-3P => serine (M00020)
  Cysteine biosynthesis, homocysteine + serine => cysteine (M00338)
  Threonine biosynthesis, aspartate => homoserine => threonine (M00018)
  Betaine biosynthesis, choline => betaine (M00555)
  Glycine cleavage system (M00621)
  Betaine degradation, bacteria, betaine => pyruvate (M00975)

Related pathways:
  Glycolysis / Gluconeogenesis; Citrate cycle (TCA cycle); Purine metabolism; Alanine, aspartate and glutamate metabolism; Cysteine and methionine metabolism; Valine, leucine and isoleucine biosynthesis; Lysine biosynthesis; Arginine and proline metabolism; Cyanoamino acid metabolism; D-Amino acid metabolism; Glycerophospholipid metabolism; Sphingolipid metabolism; Pyruvate metabolism; Glyoxylate and dicarboxylate metabolism; Propanoate metabolism; Methane metabolism; Porphyrin metabolism; Sulfur metabolism
